One subsystem of Alcanivorax-pacificus (paromita98/RECONSTRUCTION-OF-GENOME-SCALE-METABOLIC-MODEL), a genome-scale metabolic model of Isoalcanivorax pacificus: 30 reactions and 12 genes.

- 2 H2O2 -> 2 H2O + O2 in the cytosol. hydrogen-peroxide:hydrogen-peroxide oxidoreductase (EC 1.11.1.6, 1.11.1.21), encoded by NZ_CP004387_1_3880173_3878752.
- H2O + NADP + 2,5-Dioxopentanoate <-> 2 H+ + 2-Oxoglutarate + NADPH in the cytosol. 2,5-dioxopentanoate:NADP+ 5-oxidoreductase (EC 1.2.1.3, 1.1.1.70), encoded by NZ_CP004387_1_122227_120842 or NZ_CP004387_1_1313440_1312046 or NZ_CP004387_1_1556292_1557737 or NZ_CP004387_1_1605592_1607118 or NZ_CP004387_1_2084304_2082997 or NZ_CP004387_1_2840648_2839215 or NZ_CP004387_1_773321_771885.
- H2O2 + Methanol -> 2 H2O + Formaldehyde in the cytosol. methanol:hydrogen-peroxide oxidoreductase (EC 1.11.1.6, 1.11.1.21), encoded by NZ_CP004387_1_3880173_3878752.
- H2O + NAD + Acetaldehyde -> 2 H+ + NADH + Acetate in the cytosol. Acetaldehyde:NAD+ oxidoreductase (EC 1.2.1.5), encoded by NZ_CP004387_1_122227_120842 or NZ_CP004387_1_1313440_1312046 or NZ_CP004387_1_1556280_1557737 or NZ_CP004387_1_1605592_1607118 or NZ_CP004387_1_2084304_2082997 or NZ_CP004387_1_773321_771885.
- ATP + CoA + Acetate -> PPi + H+ + AMP + Acetyl-CoA in the cytosol. Acetate:CoA ligase (AMP-forming) (EC 6.2.1.1), encoded by NZ_CP004387_1_3467316_3469235 or NZ_CP004387_1_3580143_3582077.
- ATP + Acetate -> PPi + Acetyl adenylate in the cytosol. ATP:acetate adenylyltransferase (EC 6.2.1.1), encoded by NZ_CP004387_1_3467316_3469235 or NZ_CP004387_1_3580143_3582077.
- CoA + Acetyl adenylate -> H+ + AMP + Acetyl-CoA in the cytosol. acetyl adenylate:CoA acetyltransferase (EC 6.2.1.1), encoded by NZ_CP004387_1_3467316_3469235 or NZ_CP004387_1_3580143_3582077.
- 2 H+ + NADH + beta-Alanine <-> H2O + NAD + 3-Aminopropanal in the cytosol. 3-aminopropanal:NAD+ oxidoreductase (EC 1.2.1.5), encoded by NZ_CP004387_1_122227_120842 or NZ_CP004387_1_1313440_1312046 or NZ_CP004387_1_1556280_1557737 or NZ_CP004387_1_1605592_1607118 or NZ_CP004387_1_2084304_2082997 or NZ_CP004387_1_773321_771885.
- H2O + NAD + D-Glyceraldehyde -> 2 H+ + NADH + Glycerate in the cytosol. D-Glyceraldehyde:NAD+ oxidoreductase (EC 1.2.1.3, 1.1.1.70), encoded by NZ_CP004387_1_122227_120842 or NZ_CP004387_1_1313440_1312046 or NZ_CP004387_1_1556292_1557737 or NZ_CP004387_1_1605592_1607118 or NZ_CP004387_1_2084304_2082997 or NZ_CP004387_1_773321_771885.
- H2O + NADP + 4-Aminobutanal -> 2 H+ + NADPH + GABA in the cytosol. 4-Aminobutyraldehyde:NAD+ oxidoreductase (EC 1.2.1.3, 1.1.1.70), encoded by NZ_CP004387_1_122227_120842 or NZ_CP004387_1_1313440_1312046 or NZ_CP004387_1_1556292_1557737 or NZ_CP004387_1_1605592_1607118 or NZ_CP004387_1_2084304_2082997 or NZ_CP004387_1_773321_771885.
- H2O + NAD + 4-Aminobutanal -> 2 H+ + NADH + GABA in the cytosol. 4-aminobutanal:NAD+ 1-oxidoreductase (EC 1.2.1.3, 1.1.1.70), encoded by NZ_CP004387_1_122227_120842 or NZ_CP004387_1_1313440_1312046 or NZ_CP004387_1_1556292_1557737 or NZ_CP004387_1_1605592_1607118 or NZ_CP004387_1_2084304_2082997 or NZ_CP004387_1_773321_771885.
- 3 O2 + 2 3-Hydroxyanthranilate -> 3 H2O2 + Cinnavalininate in the cytosol. Hydorogen-peroxide:hydrogen-peroxide oxidoreductase (EC 1.11.1.6), encoded by NZ_CP004387_1_3880173_3878752.
- H2O + NAD + Indoleacetaldehyde <-> 2 H+ + NADH + Indoleacetate in the cytosol. Indole-3-acetaldehyde:NAD+ oxidoreductase (EC 1.2.1.3, 1.1.1.70), encoded by NZ_CP004387_1_122227_120842 or NZ_CP004387_1_1313440_1312046 or NZ_CP004387_1_1556292_1557737 or NZ_CP004387_1_1605592_1607118 or NZ_CP004387_1_2084304_2082997 or NZ_CP004387_1_773321_771885.
- H2O + NAD + 2-Propyn-1-al <-> 2 H+ + NADH + Propynoate in the cytosol. 2-Propyn-1-al:NAD+ oxidoreductase (EC 1.2.1.3, 1.1.1.70), encoded by NZ_CP004387_1_122227_120842 or NZ_CP004387_1_1313440_1312046 or NZ_CP004387_1_1556292_1557737 or NZ_CP004387_1_1605592_1607118 or NZ_CP004387_1_2084304_2082997 or NZ_CP004387_1_773321_771885.
- 2 H2O + NAD + Glucurone -> 3 H+ + NADH + D-Glucarate in the cytosol. D-Glucuronolactone:NAD+ oxidoreductase (EC 1.2.1.3, 1.1.1.70), encoded by NZ_CP004387_1_122227_120842 or NZ_CP004387_1_1313440_1312046 or NZ_CP004387_1_1556292_1557737 or NZ_CP004387_1_1605592_1607118 or NZ_CP004387_1_2084304_2082997 or NZ_CP004387_1_773321_771885.
- H2O + NAD + 4-Trimethylammoniobutanal <-> 2 H+ + NADH + gamma-butyrobetaine in the cytosol. 4-Trimethylammoniobutanal:NAD+ 1-oxidoreductase (EC 1.2.1.47), encoded by NZ_CP004387_1_122227_120842 or NZ_CP004387_1_1313383_1312028 or NZ_CP004387_1_1556292_1557737 or NZ_CP004387_1_1605592_1607118 or NZ_CP004387_1_2084304_2082997 or NZ_CP004387_1_2840648_2839215 or NZ_CP004387_1_773321_771885.
- H2O + NAD + Protocatechuatealdehyde <-> 2 H+ + NADH + Homoprotocatechuate in the cytosol. 3,4-Dihydroxyphenylacetaldehyde:NAD+ oxidoreductase (EC 1.2.1.5), encoded by NZ_CP004387_1_122227_120842 or NZ_CP004387_1_1313440_1312046 or NZ_CP004387_1_1556280_1557737 or NZ_CP004387_1_1605592_1607118 or NZ_CP004387_1_2084304_2082997 or NZ_CP004387_1_773321_771885.
- H2O + NAD + 3-Oxo-2-methylpropanoate <-> 2 H+ + NADH + Methylmalonate in the cytosol. (S)-Methylmalonate semialdehyde:NAD+ oxidoreductase (EC 1.2.1.3, 1.1.1.70), encoded by NZ_CP004387_1_122227_120842 or NZ_CP004387_1_1313440_1312046 or NZ_CP004387_1_1556292_1557737 or NZ_CP004387_1_1605592_1607118 or NZ_CP004387_1_2084304_2082997 or NZ_CP004387_1_773321_771885.
- H2O + NAD + Imidazole acetaldehyde <-> 2 H+ + NADH + 4-Imidazoleacetate in the cytosol. Imidazole acetaldehyde:NAD+ oxidoreductase (EC 1.2.1.3, 1.1.1.70), encoded by NZ_CP004387_1_122227_120842 or NZ_CP004387_1_1313440_1312046 or NZ_CP004387_1_1556292_1557737 or NZ_CP004387_1_1605592_1607118 or NZ_CP004387_1_2084304_2082997 or NZ_CP004387_1_773321_771885.
- H2O + NAD + 3alpha,7alpha-Dihydroxy-5beta-cholestan-26-al <-> 2 H+ + NADH + 3alpha,7alpha-Dihydroxy-5beta-cholestanate in the cytosol. 3alpha,7alpha-Dihydroxy-5beta-cholestan-26-al:NAD+ oxidoreductase (EC 1.2.1.3, 1.1.1.70), encoded by NZ_CP004387_1_122227_120842 or NZ_CP004387_1_1313440_1312046 or NZ_CP004387_1_1556292_1557737 or NZ_CP004387_1_1605592_1607118 or NZ_CP004387_1_2084304_2082997 or NZ_CP004387_1_773321_771885.
- H2O + NAD + 3,4-Dihydroxymandelaldehyde <-> 2 H+ + NADH + Dihydroxymandelic acid in the cytosol. 3,4-Dihydroxymandelaldehyde:NAD+ oxidoreductase (EC 1.2.1.5), encoded by NZ_CP004387_1_122227_120842 or NZ_CP004387_1_1313440_1312046 or NZ_CP004387_1_1556280_1557737 or NZ_CP004387_1_1605592_1607118 or NZ_CP004387_1_2084304_2082997 or NZ_CP004387_1_773321_771885.
- H2O + NAD + 3-Methoxy-4-hydroxyphenylglycolaldehyde <-> 2 H+ + NADH + Vanillylmandelic acid in the cytosol. 3-Methoxy-4-hydroxyphenylglycolaldehyde:NAD+ oxidoreductase (EC 1.2.1.5), encoded by NZ_CP004387_1_122227_120842 or NZ_CP004387_1_1313440_1312046 or NZ_CP004387_1_1556280_1557737 or NZ_CP004387_1_1605592_1607118 or NZ_CP004387_1_2084304_2082997 or NZ_CP004387_1_773321_771885.
- H2O + NAD + 5-Hydroxyindoleacetaldehyde <-> 2 H+ + NADH + 5-Hydroxyindoleacetate in the cytosol. 5-Hydroxyindoleacetaldehyde:NAD+ oxidoreductase (EC 1.2.1.3, 1.1.1.70), encoded by NZ_CP004387_1_122227_120842 or NZ_CP004387_1_1313440_1312046 or NZ_CP004387_1_1556292_1557737 or NZ_CP004387_1_1605592_1607118 or NZ_CP004387_1_2084304_2082997 or NZ_CP004387_1_773321_771885.
- H2O + NAD + N4-Acetylaminobutanal <-> 2 H+ + NADH + 4-Acetamidobutanoate in the cytosol. N4-Acetylaminobutanal:NAD+ oxidoreductase (EC 1.2.1.3, 1.1.1.70), encoded by NZ_CP004387_1_122227_120842 or NZ_CP004387_1_1313440_1312046 or NZ_CP004387_1_1556292_1557737 or NZ_CP004387_1_1605592_1607118 or NZ_CP004387_1_2084304_2082997 or NZ_CP004387_1_773321_771885.
- H2O + NAD + 2-Chloroethanal <-> 2 H+ + NADH + Chloroacetic acid in the cytosol. Chloroacetaldehyde:NAD+ oxidoreductase (EC 1.2.1.3, 1.1.1.70), encoded by NZ_CP004387_1_122227_120842 or NZ_CP004387_1_1313440_1312046 or NZ_CP004387_1_1556292_1557737 or NZ_CP004387_1_1605592_1607118 or NZ_CP004387_1_2084304_2082997 or NZ_CP004387_1_773321_771885.
- H2O + NAD + Perillaldehyde <-> 2 H+ + NADH + Perillic acid in the cytosol. Aldehyde:NAD+ oxidoreductase (EC 1.2.1.3, 1.1.1.70), encoded by NZ_CP004387_1_122227_120842 or NZ_CP004387_1_1313440_1312046 or NZ_CP004387_1_1556292_1557737 or NZ_CP004387_1_1605592_1607118 or NZ_CP004387_1_2084304_2082997 or NZ_CP004387_1_773321_771885.
- H2O + NAD + octanal <-> 2 H+ + NADH + octanoate in the cytosol. 1-octanal dehydrogenase (NAD+) (EC 1.2.1.3, 1.1.1.70), encoded by NZ_CP004387_1_122227_120842 or NZ_CP004387_1_1313440_1312046 or NZ_CP004387_1_1556292_1557737 or NZ_CP004387_1_1605592_1607118 or NZ_CP004387_1_2084304_2082997 or NZ_CP004387_1_773321_771885.
- H2O + NAD + 1-Octanal <-> 2 H+ + NADH + octanoate in the cytosol. fatty aldehyde dehydrogenase (EC 1.2.1.3, 1.1.1.70), encoded by NZ_CP004387_1_122227_120842 or NZ_CP004387_1_1313440_1312046 or NZ_CP004387_1_1556292_1557737 or NZ_CP004387_1_1605592_1607118 or NZ_CP004387_1_2084304_2082997 or NZ_CP004387_1_773321_771885.
- 4 O2 + 2 3-Hydroxyanthranilate -> 2 H+ + 2 H2O2 + 2 O2- + Cinnavalininate in the cytosol. Hydorogen-peroxide:hydrogen-peroxide oxidoreductase (EC 1.11.1.6, 1.11.1.21), encoded by NZ_CP004387_1_3880173_3878752.
- H2O + NAD + 3-Butyn-1-al <-> 2 H+ + NADH + 3-Butynoate in the cytosol. 3-Butyn-1-al:NAD+ oxidoreductase (EC 1.2.1.3, 1.1.1.70), encoded by NZ_CP004387_1_122227_120842 or NZ_CP004387_1_1313440_1312046 or NZ_CP004387_1_1556292_1557737 or NZ_CP004387_1_1605592_1607118 or NZ_CP004387_1_2084304_2082997 or NZ_CP004387_1_773321_771885.

Genes: NZ_CP004387_1_3880173_3878752, NZ_CP004387_1_3467316_3469235, NZ_CP004387_1_3580143_3582077, NZ_CP004387_1_122227_120842, NZ_CP004387_1_1313440_1312046, NZ_CP004387_1_1556292_1557737, NZ_CP004387_1_1605592_1607118, NZ_CP004387_1_2084304_2082997, NZ_CP004387_1_2840648_2839215, NZ_CP004387_1_773321_771885, NZ_CP004387_1_1556280_1557737, NZ_CP004387_1_1313383_1312028

Subsystem: ethanol degradation IV